Reactions with no subsystem in Streptococcus sp. FDAARGOS_521
Subsystem of 2420309.3 (emmamglass/Bacterial_Pathogens_GENRE_Database), a genome-scale metabolic model of Streptococcus sp. FDAARGOS_521. It holds 138 reactions and 132 genes.
Gene identifiers with a prefix, such as sst:SSUST3_0748, appear to be sequence matches in KEGG and can belong to other species.

reaction | equation | compartment | EC | gene rule | PMID
rxn31394_c: Udp Glucose Nad 6 Oxidoreductase | NAD + UDP-glucose + H2O → NADH + UDPglucuronate + 4 H+ | cytosol | - | sst:SSUST3_0748 | -
rxn07241_c: Alpha-D-Glucuronate:N-Acetyl-Beta-D-Galactosaminyl-(1->4)-Beta-D-Glucuronosyl-Proteoglycan 3-Beta-Glucuronosyltransferase | N-Acetyl-beta-D-galactosaminyl-(1->4)-beta-D- glucuronosylproteoglycan + UDPglucuronate ⇌ beta-D-Glucuronosyl-(1->3)-N-acetyl-beta-D-galactosaminyl-(1->4)- beta-D-glucuronosylproteoglycan + UDP | cytosol | 2.4.1.226 | this:HZT40_01845 | -
rxn06741_c: Udp-N-Acetyl-D-Galactosamine:D-Glucuronyl-N-Acetyl-1,3-Beta-D-Galactosaminylproteoglycan Beta-1,4-N-Acetylgalactosaminyltransferase | D-Glucuronyl-N-acetyl-1,3-beta-D-galactosaminylproteoglycan + UDP-N-acetyl-D-galactosamine ⇌ N-Acetyl-beta-D-galactosaminyl-1,4-beta-D-glucuronyl-N-acetyl-1,3- beta-D-galactosaminylproteoglycan + UDP | cytosol | 2.4.1.175 | this:HZT40_01845 | -
rxn03372_c: ATP:adenylylsulfate 3'-phosphotransferase | Adenylylselenate + ATP ⇌ 3'-Phosphoadenylylselenate + ADP + H+ | cytosol | 2.7.1.25 | rpd:RPD_1153 or xau:Xaut_1400 or cfm:BJL90_12025 or mym:A176_004709 or gur:Gura_3828 or fer:FNB15_04195 | -
rxn32425_c: Cyanoglycoside glucohydrolase | Cyanoglycoside + H2O ⇌ Cyanohydrin + D-Glucose | cytosol | 3.2.1.21 | now:GBF35_11770 | -
rxn26310_c: Pled | 2 GTP ⇌ cdiGMP + 2 PPi + 2 H+ | cytosol | 2.7.7.65 | tjr:TherJR_1765 or twi:Thewi_2388 or pbj:VN24_15505 or marn:LN42_03890 or asoc:CB4_03438 or nam:NAMH_1049 or caby:Cabys_1654 or eaa:I862_02625 or gba:J421_2715 or din:Selin_0942 or afl:Aflv_1936 or acp:A2cp1_1566 or anb:ANA_C11942 or mthr:MSTHT_0740 | -
rxn03272_c: 4-Carboxy-4-hydroxy-2-oxoadipate hydro-lyase | 4-Carboxy-4-hydroxy-2-oxoadipate ⇌ 4-Carboxy-2-oxo-3-hexenedioate + H2O | cytosol | 4.2.1.80 | ebw:BWG_0239 | -
rxn15078_c: 6-Phospho-Beta-D-Glucosyl-(1->4)-D-Glucose 6-Phosphoglucohydrolase | cellobiose 6-phoshate + H2O ⇌ beta-D-Glucose 6-phosphate + beta-D-Glucose | cytosol | 3.2.1.86 | sagn:W903_1187 or sof:NCTC11214_02786 or sag:SAG0791 | -
rxn06522_c: Monocarboxylic acid amide amidohydrolase | Monocarboxylic acid amide + H2O ⇌ Carboxylic acid + NH3 | cytosol | 3.5.1.4 | sag:SAG1611 or sag:SAG1474 or lagg:B0E33_10030 | -
rxn31314_c: Starch Synthase | ADPglucose ⇌ Amylose + ADP | cytosol | 2.4.1.21 | bage:BADSM9389_16620 or tcb:TCARB_0721 or sag:SAG0856 | -
rxn31229_c: 1,4-alpha-glucan branching enzyme / starch branching enzyme class II (SBE2-1) | 2 Amylose ⇌ Starch | cytosol | 2.4.1.18 | sag:SAG0853 | -
rxn34305_c: [matodextrin has been excluded, C unbalanced]beta-amylase (BMY1) / 1,4-alpha-D-glucan maltohydrolase | H2O + Starch ⇌ Maltose | cytosol | 3.2.1.2 | sag:SAG0708 | -
rxn31228_c: Alpha-Amylase, Amy3, Putative / 1,4-Alpha-D-Glucan Glucanohydrolase, Putative | Starch ⇌ Dextrin | cytosol | 3.2.1.1 | sag:SAG0708 | -
rxn34303_c: Isomaltase | Dextrin + 2 H2O ⇌ 2 ALPHA-D-GLUCOSE | cytosol | 3.2.1.10 | cbe:Cbei_0735 | -
rxn15596_c: R06199 | H2O + Dextrin ⇌ ALPHA-D-GLUCOSE | cytosol | 3.2.1.10, 3.2.1.3 | cbe:Cbei_0735 | -
rxn33894_c: ADP Glucose Pyrophosphorylase | 50 ATP + 50 Glucose-1-phosphate ⇌ 50 ADP + 50 PPi + Starch | cytosol | 2.7.7.27 | - | -
rxn31730_c: L-serine:tRNASec ligase (AMP-forming) | tRNA(Sec) + ATP + L-Serine ⇌ L-Seryl-tRNA(Sec) + 2 ADP + PPi + AMP | cytosol | 6.1.1.11 | sag:SAG0356 | -
rxn02875_c: N-Acetylmuramoyl-Ala amidohydrolase | N-Acetylmuramoyl-Ala + H2O ⇌ N-Acetyl-D-muramoate + L-Alanine | cytosol | 3.5.1.28 | cdj:BFC22_03470 or aun:AWM73_00700 or stk:STP_1257 or sang:SAIN_1206 or stn:STND_1949 or sip:N597_08650 or roc:HF520_02550 or aoe:Clos_2439 or srq:SR187_6300 | -
protein_rxn: Protein biosynthesis | 0.5 L-Alanine + 0.25 L-Arginine + 0.5 L-Asparagine + 0.5 L-Aspartate + 0.05 L-Cysteine + 0.25 L-Glutamine + 0.5 L-Glutamate + 0.5 Glycine + 0.05 L-Histidine + 0.5 L-Isoleucine + 0.5 L-Leucine + 0.5 L-Lysine + 0.25 L-Methionine + 0.5 L-Phenylalanine + 0.25 L-Proline + 0.5 L-Serine + 0.5 L-Threonine + 0.05 L-Tryptophan + 0.25 L-Tyrosine + 0.5 L-Valine + H2O + 20 ATP → Protein biosynthesis + 20 ADP + 20 Phosphate | cytosol | - | - | -
biomass_GmPos: Biomass Reaction | 0.4 Protein biosynthesis + 0.15 RNA transcription + 0.05 DNA replication + 0.05 Lipid + 0.2 Cell Wall polymer + 0.2 Cofactor Pool + 20 H2O + 20 ATP → Biomass + 20 ADP + 20 Phosphate | cytosol | - | - | -
rxn05296_c: Protein synthesis (B. subtilis) | 0.4928 L-Glutamate + 0.7723 Glycine + 0.5051 L-Alanine + 0.6114 L-Lysine + 0.2801 L-Aspartate + 0.3653 L-Arginine + 0.4928 L-Glutamine + 0.4091 L-Serine + 0.2145 L-Methionine + 0.1028 L-Tryptophan + 0.3329 L-Phenylalanine + 0.2097 L-Tyrosine + 0.1073 L-Cysteine + 0.6555 L-Leucine + 0.1546 L-Histidine + 0.3041 L-Proline + 0.2801 L-Asparagine + 0.5807 L-Valine + 0.3526 L-Threonine + 0.5107 L-Isoleucine ⇌ Protein | cytosol | - | - | -
rxn27511_c: alpha-1,4-glucan-protein synthase (UDP-forming) | UDP-GLUCOSE + Protein ⇌ Cpd-8540 + UDP | cytosol | 2.4.1.112 | - | -
rxn27512_c: alpha-1,4-glucan-protein synthase (UDP-forming) | General-Protein-Substrates + UDP-GLUCOSE ⇌ UDP + Cpd-8540 | cytosol | 2.4.1.112 | - | -
rxn31601_c: Protein Synthesis C | 1.527 L-Glutamate + 0.044 Glycine + 1.153 L-Alanine + 5.7e-05 L-Lysine + 0.414 L-Aspartate + 0.096 L-Arginine + 0.612 L-Serine + 0.123 L-Methionine + 0.004 L-Tryptophan + 0.313 L-Phenylalanine + 0.244 L-Tyrosine + 1.509 L-Leucine + 0.091 L-Histidine + 0.762 L-Proline + 0.249 L-Valine + 0.175 L-Threonine + 0.464 L-Isoleucine + 0.031 L-Cystine ⇌ Protein | cytosol | - | - | -
rxn05787_c: rxn05787 | Protein ⇌ L-Glutamyl-tRNA-Glu | cytosol | - | - | -
rxn39068_c: Glutamyl-Trna Synthetase, Cytoplasmic | ATP + L-Glutamate ⇌ PPi + AMP + L-Glutamyl-tRNA-Glu | cytosol | - | - | -
rxn31475_c: L Glutamate Trna Glu Ligase Amp Forming | 33 ATP + 26 L-Glutamate + 12 tRNA-Glu ⇌ 22 PPi + 43 AMP + 39 H+ + 6 L-Glutamyl-tRNA-Glu | cytosol | - | - | -
rxn34191_c: Acylphosphatase | 1,3-Bisphospho-D-glycerate + H2O → 3-Phosphoglycerate + Phosphate + H+ | cytosol | 3.6.1.7 | sag:SAG1607 | -
rxn31397_c: Methanol Hydrogen Peroxide Oxidoreductase | H2O2 + Methanol → Formaldehyde + 2 H2O | cytosol | 1.11.1.21, 1.11.1.6, 1.11.1.7 | rsa:RSal33209_0845 | -
rxn06869_c: Udp-Glucose:1,2-Diacyl-3-O-(Alpha-D-Glucopyranosyl)-Sn-Glycerol (1->2) Glucosyltransferase | 1,2-Diacyl-3-O-(alpha-D-glucopyranosyl)-sn-glycerol + UDP-glucose ⇌ Glcalpha1->2Glcalpha1->3acyl2Gro + UDP | cytosol | 2.4.1.208 | sag:SAG0709 or abae:CL176_09770 | -
rxn31840_c: Cellulose Synthase (Udp-Forming) | UDP-glucose ⇌ Cellulose + UDP | cytosol | 2.4.1.12 | bgy:BGLY_4536 | -
rxn15597_c: R06200 | H2O + 2 Cellulose ⇌ CELB | cytosol | 3.2.1.4, 3.2.1.91 | amo:Anamo_1093 or kcr:Kcr_1605 | -
rxn03282_c: rxn03282 | 5beta-Cholestane-3alpha,7alpha,26-triol + NAD ⇌ 3alpha,7alpha-Dihydroxy-5beta-cholestan-26-al + NADH + H+ | cytosol | 1.1.1.1 | std:SPPN_10495 or sag:SAG0428 | -
rxn33497_c: Fructokinase | ATP + D-Fructose ⇌ ADP + H+ + D-fructose-6-phosphate | cytosol | 2.7.1.1, 2.7.1.4 | sag:SAG1689 | -
rxn15833_c: 2-dehydro-L-idonate:NADP+ 5-oxidoreductase | 2-Dehydro-D-galactonate + NADP ⇌ 2,5-diketo-D-gluconate + NADPH + H+ | cytosol | 1.1.1.274 | sace:GIY23_21310 or plul:FOB45_24270 | -
rxn32810_c: 3'(2'),5'-BISPHOSPHATE-NUCLEOTIDASE-RXN | H2O + Adenosine 3-5-bisphosphate → Phosphate + AMP | cytosol | 3.1.3.7 | dal:Dalk_2742 or kst:KSMBR1_2007 or sag:SAG0537 or cdc:CD196_1175 | -
rxn01684_c: Purine-Nucleoside:Phosphate Ribosyltransferase | Purine + Ribose 1-phosphate → Nebularine + Phosphate | cytosol | 2.4.2.1 | sag:SAG1180 or sag:SAG1178 | -
rxn15882_c: ATP:N-acetyl-D-glucosamine 1-phosphotransferase | ATP + N-Acetyl-beta-D-glucosamine ⇌ 2-acetamido-2-deoxy-1-O-phosphonato-alpha-D-glucopyranose + ADP + H+ | cytosol | 2.7.1.162 | sgn:SGRA_0649 | -
rxn15043_c: (Deoxyribonucleotide)n:5'-phospho-(deoxyribonucleotide)m ligase (AMP-forming, NMN-forming) | DNA 5'-phosphate + NAD ⇌ DNA + AMP + Nicotinamide ribonucleotide | cytosol | 6.5.1.2 | rum:CK1_05510 or eex:EZJ17_02505 or sak:SAK_0973 | -
rxn15042_c: (Deoxyribonucleotide)n:5'-phospho-(deoxyribonucleotide)m ligase (AMP-forming) | DNA 5'-phosphate + ATP ⇌ PPi + AMP + DNA | cytosol | 6.5.1.1 | brh:RBRH_00476 or phh:AFB00_26510 | -
rxn11663_c: 4-(phosphonooxy)threonine:NAD oxidoreductase | NAD + 4-(Phosphonooxy)-threonine → NADH + CO2 + 3-Amino-2-oxopropyl phosphate | cytosol | 1.1.1.262 | rhj:HZY79_12550 | -
rxn34626_c: (S)-2-Acetolactate pyruvate-lyase (carboxylating) | Pyruvate + 2-Hydroxyethyl-ThPP ⇌ TPP + (2S)-2-hydroxy-2-methyl-3-oxobutanoate | cytosol | 2.2.1.6 | sag:SAG1192 | -
rxn31792_c: (S)-2-Aceto-2-hydroxybutanoate pyruvate-lyase (carboxylating) | 2-Oxobutyrate + 2-Hydroxyethyl-ThPP ⇌ 2-Aceto-2-hydroxybutanoate + TPP | cytosol | 2.2.1.6 | sag:SAG1192 | -
rxn33391_c: 2-Acetolactate pyruvate-lyase (carboxylating) | Pyruvate + 2-Hydroxyethyl-ThPP ⇌ TPP + ALCTT | cytosol | 2.2.1.6 | sag:SAG1192 | -
rxn33937_c: Lumped Isoleucine Synthesis | NADPH + H+ + 2-Aceto-2-hydroxybutanoate ⇌ H2O + NADP + 3MOP | cytosol | 1.1.1.86, 4.2.1.9 | - | -
rxn34789_c: glutathione-disulfide reductase | NADH + H+ + Oxidized glutathione ⇌ NAD + 2 GSH | cytosol | 1.8.1.7 | llm:llmg_2331 or sag:SAG1375 | -
rxn04897_c: 2-(S-Glutathionyl)acetyl chloride:glutathione R-transferase | GSH + 2-(S-Glutathionyl)acetyl chloride ⇌ 2-(S-Glutathionyl)acetyl glutathione | cytosol | 2.5.1.18 | - | -
rxn38078_c: Dihydrolipoamide Dehydrogenase | Dihydrolipoamide + NAD ⇌ NADH + H+ + Lipoamide | cytosol | 1.8.1.4 | sag:SAG0881 or oih:OB1415 or ckn:Calkro_1927 | -
rxn38276_c: PYRUVATEDECARB-RXN | Lipoamide + Pyruvate + H+ → S-Acetyldihydrolipoamide + CO2 | cytosol | 1.2.4.1 | sag:SAG0878 or sag:SAG0879 | -
rxn30541_c: 3-Methyl-2-Oxobutanoate:Lipoamide Oxidoreductase(Decarboxylating And Acceptor-2-Methylpropanoylating) | H+ + 3-Methyl-2-oxobutanoate + Lipoamide → S-(2-Methylpropionyl)-dihydrolipoamide + CO2 | cytosol | 1.2.4.4 | vbs:EGM51_15505 | -
rxn31250_c: 2-oxoisovalerate dehydrogenase, putative / 3-methyl-2-oxobutanoate dehydrogenase, putative / branched-chain alpha-keto acid dehydrogenase E1 alpha subunit, putative | 2-Oxo-3-methylvalerate + H+ + Lipoamide ⇌ S-(2-Methylbutanoyl)-dihydrolipoamide + CO2 | cytosol | 1.2.4.4 | vbs:EGM51_15505 | -
rxn06031_c: 4-Methyl-2-Oxopentanoate:[Dihydrolipoyllysine-Residue (2-Methylpropanoyl)Transferase] Lipoyllysine 2-Oxidoreductase (Decarboxylating, Acceptor-2-Methylpropanoylating) | 4MOP + Lipoamide ⇌ S-(3-Methylbutanoyl)-dihydrolipoamide-E + CO2 | cytosol | 1.2.4.4 | vbs:EGM51_15505 | -
rxn06429_c: NADH:(quinone-acceptor) oxidoreductase | Vitamin K + NADH + H+ ⇌ Reduced Vitamin K + NAD | cytosol | 1.6.5.2 | apak:AP3564_02830 | -
rxn32605_c: dTDPglucose 4-epimerase | dTDPglucose ⇌ dTDP-galactose | cytosol | 5.1.3.2 | erf:FIU90_05980 or sag:SAG1923 | -
rxn08521_c: Reduced-Riboflavin:Nad+ Oxidoreductase | NADH + 2 H+ + Riboflavin ⇌ Reduced riboflavin + NAD | cytosol | 1.5.1.30, 1.5.1.41 | lpw:LpgJCM5343_16810 | -
rxn08458_c: Fadh2:Nad+ Oxidoreductase | NADH + FAD + H+ ⇌ FADH2 + NAD | cytosol | 1.5.1.37 | lpw:LpgJCM5343_16810 | -
rxn31708_c: CTP: 2-C-Methyl-D-erythritol 4-phosphate cytidylyltransferase | PPi + 4--cytidine5-diphospho-2-C-methyl-D-erythritol → 2-C-methyl-D-erythritol4-phosphate + ADP + CTP | cytosol | 2.7.7.60 | sagl:GBS222_1167 | -
rxn16219_c: CTP,CTP,ATP:tRNA cytidylyl,cytidylyl,adenylyltransferase | tRNA precursor + ATP + 2 CTP ⇌ tRNA with a 3' CCA end + 3 PPi | cytosol | 2.7.7.72 | cni:Calni_0967 or sag:SAG1341 | -
rxn16223_c: ATP:tRNA adenylyltransferase | tRNA with a 3' CC + ATP ⇌ PPi + H+ + tRNA with a 3' CCA end | cytosol | 2.7.7.72 | cni:Calni_0967 or sag:SAG1341 | -
rxn16220_c: CTP:tRNA cytidylyltransferase | CTP + tRNA precursor ⇌ tRNA with a 3' cytidine + PPi | cytosol | 2.7.7.72 | cni:Calni_0967 or sag:SAG1341 | -
rxn16221_c: CTP:tRNA cytidylyltransferase | CTP + tRNA with a 3' cytidine ⇌ tRNA with a 3' CC + PPi + H+ | cytosol | 2.7.7.72 | cni:Calni_0967 or sag:SAG1341 | -
rxn08307_c: CDP-diacylglycerol synthetase (n-C14:0) | 1,2-ditetradecanoyl-sn-glycerol 3-phosphate + CTP ⇌ CDP-1,2-ditetradecanoylglycerol + PPi + H+ | cytosol | 2.7.7.41 | - | -
rxn09109_c: Phosphatidylglycerol synthase (n-C14:0) | Glycerol-3-phosphate + CDP-1,2-ditetradecanoylglycerol ⇌ CMP + Phosphatidylglycerophosphate ditetradecanoyl | cytosol | 2.7.8.5 | - | -
lipid_rxn: Lipid composition | 0.005 Phosphatidylglycerophosphate ditetradecanoyl + 0.005 Diglucosyl-1,2 dimyristoylglycerol + 0.005 Monoglucosyl-1,2 dimyristoylglycerol + 0.005 Phosphatidylglycerophosphate dihexadecanoyl + 0.005 Phosphatidylglycerol dioctadecanoyl + 0.005 Diglucosyl-1,2 dipalmitoylglycerol + 0.005 Monoglucosyl-1,2 dipalmitoylglycerol → Lipid | cytosol | - | - | -
rna_rxn: RNA transcription | 0.5 CTP + 0.5 UTP + 2 ATP + 0.5 GTP + H2O → RNA transcription + 2 ADP + 2 Phosphate + PPi | cytosol | - | - | -
rxn06620_c: Dolichyl-Diphosphooligosaccharide:Protein-L-Asparagine Oligopolysaccharidotransferase | Protein asparagine + Oligosaccharide-PP-Dol ⇌ Glycoprotein with the oligosaccharide chain attached by N-glycosyl linkage to protein L-asparagine + Dolichyl diphosphate | cytosol | 2.4.1.119, 2.4.99.18 | nga:Ngar_c06000 | -
rxn06485_c: tRNA-guanine:queuine tRNA-ribosyltransferase | Base Q + tRNA guanine ⇌ tRNA queuine + Guanine | cytosol | 2.4.2.29 | psf:PSE_3210 or sag:SAG0396 | -
rxn14132_c: [enzyme]-S-sulfanylcysteine:tRNA-uridine sulfurtransferase(ATP-hydrolysing) | tRNA uridine + C15812 + ATP ⇌ C15811 + tRNA containing s2U + PPi + AMP | cytosol | 2.8.1.4 | sag:SAG2144 | -
rxn14208_c: tRNA uridine 5-carboxymethylaminomethyl modification | 5-Formyltetrahydrofolate + AH2 + tRNA containing s2U + Glycine ⇌ A + tRNA containing cnm5s2U + H2O + Tetrahydrofolate | cytosol | - | lot:AXF11_05490 or bts:Btus_3319 or bbay:A4V04_10485 or san:gbs2101 or amw:U370_05005 or sag:SAG0876 or lgo:JCM16774_2276 or tav:G4V39_07830 or cpip:CJF12_00870 | -
rxn31408_c: Hydrogen Sulfide Nadp Oxidoreductase | 3 H2O + NADP + H2S ⇌ NADPH + 5 H+ + Sulfite | cytosol | - | git:C6V83_07625 | -
rxn33241_c: O3-Acetyl-L-serine acetate-lyase (adding hydrogen sulfide) | H2S2O3 + O-Acetyl-L-serine + trdrd ⇌ Sulfite + L-Cysteine + trdox + Acetate + H+ | cytosol | 2.5.1.47, 2.5.1.49 | tpi:TREPR_0229 or sag:SAG0334 or mbry:B1812_01580 | -
rxn13428_c: biotin-synthase--ala-L-producing | 2 S-Adenosyl-L-methionine + L-Cysteine + Dethiobiotin → L-Alanine + 2 L-Methionine + BIOT + 2 Deoxyadenosine | cytosol | - | - | -
cofactor_rxn: Cofactor Pool | 0.005 Mn2+ + 0.005 Mg + 0.005 Na+ + 0.005 Ca2+ + 0.005 BIOT + 0.005 PAN + 0.005 Pyridoxol + 0.005 Folate + 0.005 Nicotinamide + 0.005 ABEE + 0.005 Riboflavin + 0.005 Thiamin + 0.005 Co2+ + 0.005 Fe2+ + 0.005 K+ + 0.005 Cl- + 0.005 Acetyl-CoA + 0.0005 CoA + 0.0005 FAD + 0.005 NAD + 0.005 NADH + 0.005 NADP + 0.005 NADPH + 0.005 ATP + 0.005 ADP + 0.5 Phosphate + 0.005 PPi + 0.005 GTP + 0.005 GDP → Cofactor Pool | cytosol | - | - | -
rxn11118_c: rxn11118 | 2 L-Cysteine → 2 H+ + L-Cystine | cytosol | - | - | -
rxn06648_c: 2'-Deoxyribonucleoside Triphosphate:Oxydized-Thioredoxin 2'-Oxidoreductase | 2'-Deoxyribonucleoside triphosphate + H2O + trdox ⇌ Ribonucleoside triphosphate + trdrd | cytosol | 1.17.4.2 | cst:CLOST_2257 | -
rxn31476_c: R05617_c | 14 Farnesylfarnesylgeraniol + 37 1-4-Dihydroxy-2-naphthoate ⇌ 27 CO2 + 14 PPi + 135 H+ + 47 2dmmq7 | cytosol | - | sag:SAG1744 | -
rxn16485_c: UDP-glucose:ditrans,octacis-undecaprenyl-phosphate glucose phosphotransferase | (2Z,6Z,10Z,14Z,18Z,22Z,26Z,30Z,34E,38E)-3,7,11,15,19,23,27,31,35,39,43-undecamethyltetratetraconta-2,6,10,14,18,22,26,30,34,38,42-undecaen-1-yl phosphate + UDP-glucose ⇌ alpha-D-Glucopyranosyl-diphospho-ditrans,octacis-undecaprenol + UMP | cytosol | 2.7.8.31 | pbor:BSF38_00473 | -
rxn05263_c: Minor Teichoic Acid Synthesis (N=30) | 30 H2O + 30 UDP-glucose + 30 UDP-N-acetyl-D-galactosamine ⇌ tcam + 30 UDP + 60 H+ + 30 UMP | cytosol | - | - | -
rxn10197_c: TECA4S | H2O + 30 UDP-glucose + 30 UDP-N-acetyl-D-galactosamine ⇌ 30 UDP + 30 H+ + 30 UMP + tcam | cytosol | - | - | -
rxn31430_c: Atp R Mevalonate 5 Phosphotransferase | 9 ATP + 2 Mevalonic acid → 9 ADP + 11 H+ + 9 5-phosphomevalonate | cytosol | - | sag:SAG1326 | -
rxn05017_c: acyl-CoA:malonyl-CoA C-acyltransferase (decarboxylating, oxoacyl- | Dihydromonacolin L → 11 NADPH + S-Adenosyl-L-methionine + Acetyl-CoA + 10 H+ + 8 Malonyl-CoA | cytosol | 2.3.1.161 | - | -
rxn07214_c: S-adenosyl-L-methionine:rRNA (guanine-N2-)-methyltransferase | rRNA + S-Adenosyl-L-methionine ⇌ rRNA containing N2-methylguanine + S-Adenosyl-homocysteine | cytosol | 2.1.1.171, 2.1.1.172, 2.1.1.173 | fnu:FN0907 or sag:SAG0952 or cate:C2869_14750 or mfe:Mefer_1472 or halk:CUU95_12975 or mff:MFFC18_28560 or saca:FFV09_07745 or sag:SAG0452 or lali:LA20249_11040 or vte:BHY08_09145 or dsf:UWK_00711 | -
rxn11548_c: S-Adenosyl-L-methionine:tRNA (guanine-N1-)-methyltransferase | tRNA guanine + S-Adenosyl-L-methionine ⇌ tRNA containing N1-methylguanine + S-Adenosyl-homocysteine + H+ | cytosol | - | bcv:Bcav_2537 or san:gbs1424 | -
rxn04051_c: precorrin-6Y C5,15-methyltransferase (decarboxylating) | Cobalt-precorrin 6B + 2 S-Adenosyl-L-methionine ⇌ Cobalt-precorrin 8 + CO2 + 2 S-Adenosyl-homocysteine + H+ | cytosol | 2.1.1.132 | mfe:Mefer_0878 | -
rxn07213_c: S-adenosyl-L-methionine:rRNA (guanine-N1-)-methyltransferase | S-Adenosyl-L-methionine + rRNA ⇌ rRNA containing N1-methylguanine + S-Adenosyl-homocysteine | cytosol | 2.1.1.187, 2.1.1.188, 2.1.1.51 | sag:SAG1778 | -
rxn23650_c: Glycine/Sarcosine/Dimethylglycine N-Methyltransferase | 3 S-Adenosyl-L-methionine + Glycine ⇌ 3 S-Adenosyl-homocysteine + 3 H+ + BET | cytosol | 2.1.1.162 | - | -
rxn34705_c: Acetyl-Coa Carboxylase (Biotin-Dependent) | Carboxybiotin-carboxyl-carrier protein + Acetyl-CoA ⇌ Holo-[carboxylase] + Malonyl-CoA | cytosol | 6.4.1.2 | sag:SAG0354 or sag:SAG0353 | -
rxn34708_c: biotin carboxylase | ATP + H2CO3 + Holo-[carboxylase] ⇌ ADP + Phosphate + H+ + Carboxybiotin-carboxyl-carrier protein | cytosol | 6.3.4.14 | sag:SAG0352 | -
rxn15875_c: acetyl-CoA:phosphinothricin N-acetyltransferase | L-2-Amino-4-(hydroxymethylphosphinyl)butanoate + Acetyl-CoA ⇌ N-Acetylphinothricin + CoA + H+ | cytosol | 2.3.1.183 | ag:CAA35093 | -
rxn09462_c: fatty acid oxidation (octanoyl-CoA), peroxisomal | 3 H2O + 3 NAD + 3 O2 + 3 CoA + Octanoyl-CoA ⇌ 3 NADH + 4 Acetyl-CoA + 3 H2O2 + 3 H+ | cytosol | - | - | -
rxn08773_c: L-alanyl-gamma-D-glutamyl-meso-diaminopimelate hydrolase | L-alanine-D-glutamate-meso-2,6-diaminoheptanedioate + H2O ⇌ L-alanine-D-glutamate + meso-2,6-Diaminopimelate | cytosol | - | - | -
rxn01047_c: rxn01047 | L-Valine → 3-Oxo-2-methylpropanoate | cytosol | - | - | -
rxn13022_c: 3-isopropylmalate dehydrogenase | 2-Isopropylmalate + NAD → NADH + CO2 + 4MOP | cytosol | - | - | -
rxn31461_c: Butyryl [Acyl Carrier Protein] Malonyl [Acyl Carrier Protein] C Acyltransferase Decarboxylating | 18 H+ + 15 Butyryl-ACP + 4 Malonyl-acyl-carrierprotein- ⇌ 4 CO2 + 4 3-Oxohexanoyl-[acp] + 15 ACP | cytosol | - | - | -
rxn14401_c: acyl-ACP:sn-glycerol-3-phosphate 1-O-acyltransferase | Acyl-[acyl-carrier protein] + Glycerol-3-phosphate ⇌ 1-Acyl-sn-glycerol 3-phosphate + ACP | cytosol | 2.3.1.15 | sag:SAG1155 or sag:SAG0022 | -
rxn14402_c: acyl-ACP:1-acyl-sn-glycerol-3-phosphate 2-O-acyltransferase | 1-Acyl-sn-glycerol 3-phosphate + Acyl-[acyl-carrier protein] ⇌ 1,2-diacyl-sn-glycerol 3-phosphate + ACP | cytosol | 2.3.1.51 | sag:SAG0780 | -
rxn07123_c: glycoprotein-phosphatidylinositol phosphatidohydrolase | H2O ⇌ 1,2-diacyl-sn-glycerol 3-phosphate | cytosol | 3.1.4.50 | - | -
rxn45209_c | ATP + ocdca + ACP ⇌ PPi + AMP | cytosol | - | - | -
rxn42534_c | ATP + SALC + ACP ⇌ PPi + AMP | cytosol | - | - | -
rxn08547_c: glycerol-3-phosphate acyltransferase (C14:0) | Glycerol-3-phosphate + Myristoyl-ACP ⇌ 1-tetradecanoyl-sn-glycerol 3-phosphate + ACP | cytosol | 2.3.1.15 | - | -
rxn08084_c: 1-tetradecanoyl-sn-glycerol 3-phosphate O-acyltransferase (n-C14:0) | 1-tetradecanoyl-sn-glycerol 3-phosphate + H+ + Myristoyl-ACP ⇌ 1,2-ditetradecanoyl-sn-glycerol 3-phosphate + ACP | cytosol | 2.3.1.51 | - | -
rxn08295_c: diacylglycerol kinase (n-C14:0) | ATP + 1,2-Diacyl-sn-glycerol ditetradecanoyl ⇌ ADP + 1,2-ditetradecanoyl-sn-glycerol 3-phosphate | cytosol | 2.7.1.107 | - | -
dna_rxn: DNA replication | dATP + 0.5 dCTP + TTP + 0.5 dGTP + 4 ATP + H2O → DNA replication + 4 ADP + 4 Phosphate + PPi | cytosol | - | - | -
rxn11204_c: Aminotransferase | L-Tryptophan + 4-methylthio 2-oxobutyrate → L-Methionine + p-hydroxyphenylpyruvate | cytosol | - | - | -
rxn06744_c: Udp-N-Acetylmuramoyl-L-Alanyl-Gamma-D-Glutamyl-L-Lysyl-D-Alanyl-D-Alanine Carboxypeptidase | H2O + UDP-N-acetylmuramoyl-L-alanyl-D-glutamyl-L-lysyl-D-alanyl-D-alanine ⇌ UDP-N-acetylmuramoyl-L-alanyl-D-glutamyl-L-lysyl-D-alanine + D-Alanine | cytosol | 3.4.17.8 | - | -
rxn14121_c: UDP-N-acetylmuramoyl-L-alanyl-gamma-D-glutamyl-L-lysyl-D-alanyl-D-alanine carboxypeptidase | H2O + UDPMurAc(oyl-L-Ala-D-gamma-Glu-L-Lys-D-Ala-D-Ala) ⇌ D-Alanine + UDP-N-acetylmuramoyl-L-alanyl-D-glutamyl-L-lysyl-D-alanine | cytosol | - | - | -
rxn18158_c: Flavastacin | H2O + General-Protein-Substrates ⇌ 2 Peptides | cytosol | 3.4.24.-, 3.4.24.76 | - | -
rxn26045_c: RXN0-3261 | General-Protein-Substrates ⇌ L-Arginine + Peptides | cytosol | 3.4.11.- | - | -
rxn40643_c | 4 O2 + 2 L-Arginine + 4 H+ + 3 Reduced-flavodoxins ⇌ 4 H2O + 2 Citrulline + 2 NO + 3 Oxidized-flavodoxins | cytosol | 1.14.14.47 | - | -
rxn28172_c: RXN-11041 | Selenide ⇌ Selenomethionine | cytosol | - | - | -
rxn03264_c: Atp:L-Selenomethione S-Adenosyltransferase | Selenomethionine + H2O + ATP ⇌ Se-Adenosylselenomethionine + Phosphate + PPi + H+ | cytosol | 2.5.1.6 | sag:SAG0831 | -
rxn09180_c: protoporphyrinogen oxidase (anaerobic) | 3 Fumarate + ProtoporphyrinogenIX ⇌ 3 Succinate + Protoporphyrin | cytosol | 1.3.3.4 | - | -
rxn08532_c: Fructoselysine Kinase | fructoselysine + ATP ⇌ ADP + fructoselysine Phosphate | cytosol | - | - | -
rxn08530_c: Fructoselysine phosphate deglycase | fructoselysine Phosphate + H2O ⇌ L-Lysine + H+ + D-glucose-6-phosphate | cytosol | - | - | -
rxn16439_c: L-lysine:[tRNA(Ile2)]-cytidine34 ligase (AMP-forming) | [tRNA(Ile2)]-cytidine34 + ATP + L-Lysine ⇌ [tRNA(Ile2)]-lysidine34 + H2O + PPi + AMP | cytosol | 6.3.4.19 | sag:SAG0014 | -
rxn13487_c: carboxymycobactin-synthesis | (R)-3-Hydroxybutanoate + Octanoyl-CoA + ATP + 2 NADP + 3 O2 + 2 L-Lysine + L-Serine + SALC ⇌ 5 H2O + 2 NADPH + ADP + Phosphate + CoA + CO2 + 4 H+ + carboxymycobactin-T--R8-carbon--final-carbon-is-carboxyl-group | cytosol | - | - | -
rxn13440_c: carboxymycobactin-Fe3-unloading | iron-III--chelated-carboxymycobactin-T--R8-carbon--final-carbon-is-carboxyl-group ⇌ carboxymycobactin-T--R8-carbon--final-carbon-is-carboxyl-group + fe3 | cytosol | - | - | -
rxn09358_c: UDP-N-acetylmuramate:L-alanyl-gamma-D-glutamyl-meso-diaminopimelate ligase | ATP + UDP-MurNAc + L-alanine-D-glutamate-meso-2,6-diaminoheptanedioate ⇌ ADP + Phosphate + H+ + UDP-N-acetylmuramoyl-L-alanyl-D-gamma-glutamyl-meso-2-6-diaminopimelate | cytosol | - | - | -
rxn44864_c | L-Tyrosine ⇌ Phenol + Dehydroalanine | cytosol | - | - | -
rxn42256_c | CoA → Acetyl-CoA + Choline | cytosol | 2.3.1.6 | - | -
rxn11744_c: choline oxidase | H2O + 2 O2 + Choline → BET + 2 H2O2 + H+ | cytosol | 1.1.3.17 | - | -
rxn18910_c: Sodium Pump | H2O [extracellular] + ATP [cytosol] + 2 K+ [extracellular] + 3 Na+ [extracellular] ⇌ ADP [cytosol] + Phosphate [cytosol] + H+ [cytosol] + 2 K+ [cytosol] + 3 Na+ [cytosol] | several | 3.6.3.9, 7.2.2.l | - | -
teichoicacid_rxn: Teichoic acid biosynthesis | N-Acetyl-beta-D-mannosaminyl-1,4-N-acetyl-D- glucosaminyldiphosphoundecaprenol + CDPglycerol → Teichoic acid + CMP | cytosol | - | - | -
GmPos_cellwall: Gram positive cell wall biosynthesis | 0.05 Teichoic acid + 1.5 generic peptidoglycan (mass) → Cell Wall polymer | cytosol | - | - | -
rxn23024_c: Pyridoxal 5'-Phosphate Synthase (Glutamine Hydrolyzing) | NH3 + ribose-5-phosphate + Glyceraldehyde3-phosphate → 4 H2O + Phosphate + Pyridoxal phosphate + H+ | cytosol | 4.3.3.6 | - | -
rxn10281_c: myristoyl-UDP-glucosyltransferase (monoglucosyl) | 1,2-Diacyl-sn-glycerol ditetradecanoyl + UDP-glucose ⇌ UDP + Monoglucosyl-1,2 dimyristoylglycerol | cytosol | - | - | -
rxn10272_c: myristoyl-UDP-glucosyltransferase (diglucosyl) | UDP-glucose + Monoglucosyl-1,2 dimyristoylglycerol ⇌ UDP + Diglucosyl-1,2 dimyristoylglycerol | cytosol | - | - | -
peptidoglycan_rxn: Peptidoglycan synthesis | Undecaprenyl-diphospho-N-acetylmuramoyl-(N-acetylglucosamine)-L-alanyl-gamma-D-glutamyl-L-lysyl-D-alanyl-D-alanine + Undecaprenyl-diphospho-N-acetylmuramoyl--N-acetylglucosamine-L-ala-D-glu-meso-2-6-diaminopimeloyl-D-ala-D-ala + 4 ATP + H2O → generic peptidoglycan (mass) + Bactoprenyl diphosphate + 0.5 D-Alanine + 4 ADP + 4 Phosphate | cytosol | - | - | -
rxn10737_c: CDP diacylglycerol inositon 3-phosphatidyltransferase | L-Inositol + CDP-1,2-dihexadecanoylglycerol ⇌ CMP + H+ + 1-Phosphatidyl-myo-inositol | cytosol | - | - | -
rxn10633_c: phospholipase C | 1-Phosphatidyl-myo-inositol + H2O ⇌ 1,2-Diacyl-sn-glycerol dihexadecanoyl + H+ + Inositol 1-phosphate | cytosol | - | - | -
rxn10280_c: palmitoyl-UDP-glucosyltransferase (monoglucosyl) | UDP-glucose + 1,2-Diacyl-sn-glycerol dihexadecanoyl ⇌ UDP + Monoglucosyl-1,2 dipalmitoylglycerol | cytosol | - | - | -
rxn10271_c: palmitoyl-UDP-glucosyltransferase (diglucosyl) | Monoglucosyl-1,2 dipalmitoylglycerol + UDP-glucose ⇌ Diglucosyl-1,2 dipalmitoylglycerol + UDP | cytosol | - | - | -
rxn41598_c | N2 + 40 H2O + 40 ATP + 12 Reduced-ferredoxins ⇌ 3 H2 + 40 ADP + 40 Phosphate + 2 NH3 + 26 H+ + 12 Oxidized-ferredoxins | cytosol | 1.18.6.2 | - | -
rxn09149_c: Phospholipase A2 (phosphatidate, n-C18:0) (periplasm) | 1,2-dioctadecanoyl-sn-glycerol 3-phosphate + H2O ⇌ ocdca + 1-octadecanoyl-sn-glycerol 3-phosphate + 2 H+ | cytosol | 3.1.1.4 | - | -
rxn08801_c: Lysophospholipase L1 (2-acylglycerophosphotidate, n-C18:0) (periplasm) | H2O + 1-octadecanoyl-sn-glycerol 3-phosphate ⇌ H+ + Glycerol-3-phosphate + ocdca | cytosol | 3.1.1.5 | - | -
rxn09111_c: Phosphatidylglycerol synthase (n-C16:0) | CDP-1,2-dihexadecanoylglycerol + Glycerol-3-phosphate ⇌ Phosphatidylglycerophosphate dihexadecanoyl + CMP | cytosol | 2.7.8.5 | - | -
rxn08231_c: cardiolipin synthase (periplasmic, n-C18:0) | 2 Phosphatidylglycerol dioctadecanoyl ⇌ cardiolipin tetraoctadecanoyl + Glycerol | cytosol | - | - | -
rxn08224_c: cardiolipin hydrolase (periplasm, n-C18:0) | cardiolipin tetraoctadecanoyl + H2O ⇌ 1,2-dioctadecanoyl-sn-glycerol 3-phosphate + Phosphatidylglycerol dioctadecanoyl | cytosol | - | - | -

Genes: sst:SSUST3_0748, this:HZT40_01845, sag:SAG0354, sag:SAG0353, rpd:RPD_1153, xau:Xaut_1400, cfm:BJL90_12025, mym:A176_004709, gur:Gura_3828, fer:FNB15_04195, now:GBF35_11770, tjr:TherJR_1765, twi:Thewi_2388, pbj:VN24_15505, marn:LN42_03890, asoc:CB4_03438, nam:NAMH_1049, caby:Cabys_1654, eaa:I862_02625, gba:J421_2715, din:Selin_0942, afl:Aflv_1936, acp:A2cp1_1566, anb:ANA_C11942, mthr:MSTHT_0740, ebw:BWG_0239, sagn:W903_1187, sof:NCTC11214_02786, sag:SAG0791, tpi:TREPR_0229, sag:SAG0334, mbry:B1812_01580, sag:SAG0831, sag:SAG1611, sag:SAG1474, lagg:B0E33_10030, bage:BADSM9389_16620, tcb:TCARB_0721, sag:SAG0856, sag:SAG0356, lot:AXF11_05490, bts:Btus_3319, bbay:A4V04_10485, san:gbs2101, amw:U370_05005, sag:SAG0876, lgo:JCM16774_2276, tav:G4V39_07830, cpip:CJF12_00870, sag:SAG1155, sag:SAG0022, cdj:BFC22_03470, aun:AWM73_00700, stk:STP_1257, sang:SAIN_1206, stn:STND_1949, sip:N597_08650, roc:HF520_02550, aoe:Clos_2439, srq:SR187_6300, fnu:FN0907, sag:SAG0952, cate:C2869_14750, mfe:Mefer_1472, halk:CUU95_12975, mff:MFFC18_28560, saca:FFV09_07745, sag:SAG0452, lali:LA20249_11040, vte:BHY08_09145, dsf:UWK_00711, sag:SAG1607, bcv:Bcav_2537, san:gbs1424, rsa:RSal33209_0845, sag:SAG0709, abae:CL176_09770, bgy:BGLY_4536, ag:CAA35093, std:SPPN_10495, sag:SAG0428, sag:SAG1689, amo:Anamo_1093, kcr:Kcr_1605, sace:GIY23_21310, plul:FOB45_24270, sag:SAG0352, dal:Dalk_2742, kst:KSMBR1_2007, sag:SAG0537, cdc:CD196_1175, sag:SAG1180, sag:SAG1178, sag:SAG0878, sag:SAG0879, cni:Calni_0967, sag:SAG1341, sgn:SGRA_0649, rum:CK1_05510, eex:EZJ17_02505, sak:SAK_0973, rhj:HZY79_12550, mfe:Mefer_0878, sag:SAG1192, llm:llmg_2331, sag:SAG1375, sag:SAG0881, oih:OB1415, ckn:Calkro_1927, apak:AP3564_02830, erf:FIU90_05980, sag:SAG1923, sag:SAG0014, brh:RBRH_00476, phh:AFB00_26510, cbe:Cbei_0735, lpw:LpgJCM5343_16810, sag:SAG0708, sagl:GBS222_1167, sag:SAG0853, nga:Ngar_c06000, cst:CLOST_2257, psf:PSE_3210, sag:SAG0396, sag:SAG2144, sag:SAG1778, git:C6V83_07625, sag:SAG1744, sag:SAG0780, pbor:BSF38_00473, vbs:EGM51_15505, sag:SAG1326